Ascorbate and aldarate metabolism in Escherichia coli KTE184
Subsystem of AGORA2 Escherichia coli KTE184, a genome-scale metabolic model of Escherichia coli KTE184, version 2.01. It holds 8 reactions and 11 genes.

reaction | equation | compartment | EC | gene rule | PMID
2-Dehydro-3-deoxy-L-arabinonate hydro-lyase | 2-Dehydro-3-deoxy-L-pentonate → 2,5-Dioxopentanoate + H2O | cytosol | 4.2.1.43 | A13E_RS06505 or WP_000048190.1 | -
L-ascorbate 6-phosphate lactonase | L-ascorbate-6-phosphate + H2O → 3-keto-L-gulonate-6-phosphate + H+ | cytosol | 3.1.1.- | A13E_RS17830 | -
galactarate dehydratase | D-Galactarate → 5-Dehydro-4-deoxy-D-glucarate + H2O | cytosol | 4.2.1.42 | A13E_RS00690 or (A13E_RS19865 or WP_001226587.1) | -
5-dehydro-4-deoxyglucarate aldolase | 5-Dehydro-4-deoxy-D-glucarate → 2-Hydroxy-3-oxopropanoate + Pyruvate | cytosol | 4.1.2.20 | A13E_RS00700 | -
2-dehydro-3-deoxyglucarate aldolase (EC 4.1.2.20) | 2-Hydroxy-3-oxopropanoate + Pyruvate ⇌ 2-Dehydro-3-deoxy-D-glucarate | cytosol | 4.1.2.20 | A13E_RS00700 | -
glucarate dehydratase | D-glucarate(2-) → 5-Dehydro-4-deoxy-D-glucarate + H2O | cytosol | 4.2.1.40 | A13E_RS02815 or WP_000211758.1 or WP_000098237.1 | -
D-glucarate hydro-lyase | D-glucarate(2-) → 2-Dehydro-3-deoxy-D-glucarate + H2O | cytosol | 4.2.1.40 | WP_000211758.1 or WP_000098237.1 or A13E_RS02815 | -
L-Gulono-1,4-lactone lactonohydrolase | L-gulono-1,4-lactone + H2O ⇌ L-gulonate + H+ | cytosol | - | WP_001593966.1 | -